Glutathione metabolism in Desulfosporosinus orientis
Subsystem of 1563.0 (lanl/friendlyNets), a genome-scale metabolic model of Desulfosporosinus orientis. It holds 3 reactions and 8 genes.
The model file names no subsystems; reactions are grouped by the subsystem or pathway that their identifiers have in BiGG, VMH, KEGG or MetaCyc, so a group may be only a fragment of its pathway.

1. Glutathione:hydrogen-peroxide oxidoreductase (rxn00205_c0), EC 1.11.1.9
   2 GSH + H2O2 → Oxidized glutathione + 2 H2O  (cytosol)
   Genes: AET67211.1

2. glutathione gamma-glutamylaminopeptidase (rxn00350_c0), EC 2.3.2.2, 3.4.19.13
   H2O + GSH ⇌ L-Glutamate + Cys-Gly  (cytosol)
   Genes: AET69006.1

3. L-cysteinylglycine dipeptidase (rxn00650_c0), EC 3.4.11.1, 3.4.11.2, 3.4.11.23
   H2O + Cys-Gly ⇌ Glycine + L-Cysteine  (cytosol)
   Genes: AET68830.1 or AET68830.1 or AET65985.1 or AET69122.1 or AET69412.1 or AET66312.1 or AET66693.1

Genes: AET68830.1, AET65985.1, AET69122.1, AET69412.1, AET66312.1, AET66693.1, AET67211.1, AET69006.1